One subsystem of Gut microbiome atlas model msp_1634, a genome-scale metabolic model of Slackia piriformis (metagenomic species pangenome msp_1634): 6 reactions.
The model file names no subsystems; reactions are grouped by the subsystem or pathway that their identifiers have in BiGG, VMH, KEGG or MetaCyc, so a group may be only a fragment of its pathway.

- H2O + Phosphoenolpyruvate + D-Erythrose4-phosphate -> Phosphate + H+ + DAHP in the cytosol. Phosphoenolpyruvate:D-erythrose-4-phosphate (EC 2.5.1.54, 4.1.2.15), no gene assigned.
- DAHP -> Phosphate + H+ + 5-Dehydroquinate in the cytosol. 2-Dehydro-3-deoxy-D-arabino-heptonate 7-phosphate phosphate-lyase (EC 4.2.3.4, 4.6.1.3), no gene assigned.
- 5-Dehydroquinate -> H2O + 3-Dehydroshikimate in the cytosol. 3-Dehydroquinate hydro-lyase (EC 4.2.1.10), no gene assigned.
- ATP + Shikimate -> ADP + 3-phosphoshikimate in the cytosol. ATP:shikimate 3-phosphotransferase (EC 2.7.1.71), no gene assigned.
- Phosphoenolpyruvate + 3-phosphoshikimate <-> Phosphate + H+ + 5-O--1-Carboxyvinyl-3-phosphoshikimate in the cytosol. Phosphoenolpyruvate:3-phosphoshikimate (EC 2.5.1.19), no gene assigned.
- 5-O--1-Carboxyvinyl-3-phosphoshikimate -> Phosphate + H+ + Chorismate in the cytosol. 5-O-(1-Carboxyvinyl)-3-phosphoshikimate phosphate-lyase (EC 4.2.3.5), no gene assigned.

Subsystem: Phenylalanine, tyrosine and tryptophan biosynthesis